# Thiamine metabolism - Burkholderia multivorans ATCC BAA-247
KEGG pathway bmul00730
Organism: Burkholderia multivorans ATCC BAA-247 (Prokaryotes > Bacteria > Betaproteobacteria > Burkholderia)
Genes are placed on KEGG's reference pathway by orthology. The organism may not use every step.
Class: Metabolism > Metabolism of cofactors and vitamins

[Thiamine biosynthesis, prokaryotes, AIR (+ DXP/glycine) => TMP/TPP (module M00895, partly present)]
1. Sulfur-carrier protein => Adenylyl-[sulfur-carrier protein]. Reaction R07459. No gene is listed for this step.
2. Adenylyl-[sulfur-carrier protein] => Thiocarboxy-[sulfur-carrier protein]. Reaction R07461. No gene is listed for this step.
3. New starting compound: Glycine => Iminoglycine. Glycine + Oxygen <=> Iminoglycine + Hydrogen peroxide (R07463, EC 1.4.3.19). Catalysed by glycine oxidase: NP80_455.
4. 1-Deoxy-D-xylulose 5-phosphate + Iminoglycine + Thiocarboxy-[sulfur-carrier protein] => 2-[(2R,5Z)-2-Carboxy-4-methylthiazol-5(2H)-ylidene]ethyl phosphate. 1-Deoxy-D-xylulose 5-phosphate + Iminoglycine + Thiocarboxy-[sulfur-carrier protein] <=> 2-[(2R,5Z)-2-Carboxy-4-methylthiazol-5(2H)-ylidene]ethyl phosphate + Sulfur-carrier protein + 2 H2O (R10247, EC 2.8.1.10). Catalysed by thiazole synthase: NP80_457.
5. 2-[(2R,5Z)-2-Carboxy-4-methylthiazol-5(2H)-ylidene]ethyl phosphate => 2-(2-Carboxy-4-methylthiazol-5-yl)ethyl phosphate. Reaction R09977. No gene is listed for this step.
6. New starting compound: Aminoimidazole ribotide => 4-Amino-2-methyl-5-(phosphooxymethyl)pyrimidine. Aminoimidazole ribotide + S-Adenosyl-L-methionine <=> 4-Amino-2-methyl-5-(phosphooxymethyl)pyrimidine + 5'-Deoxyadenosine + L-Methionine + Formate + CO (R03472, EC 4.1.99.17). Catalysed by phosphomethylpyrimidine synthase: thiC (NP80_1328).
7. 4-Amino-2-methyl-5-(phosphooxymethyl)pyrimidine => 4-Amino-5-hydroxymethyl-2-methylpyrimidine diphosphate. ATP + 4-Amino-2-methyl-5-(phosphooxymethyl)pyrimidine <=> ADP + 4-Amino-5-hydroxymethyl-2-methylpyrimidine diphosphate (R04509, EC 2.7.4.7). Catalysed by hydroxymethylpyrimidine/phosphomethylpyrimidine kinase: thiD (NP80_2099), NP80_872.
8. 4-Amino-5-hydroxymethyl-2-methylpyrimidine diphosphate + 2-(2-Carboxy-4-methylthiazol-5-yl)ethyl phosphate => Thiamin monophosphate. 4-Amino-5-hydroxymethyl-2-methylpyrimidine diphosphate + 2-(2-Carboxy-4-methylthiazol-5-yl)ethyl phosphate <=> Thiamin monophosphate + Diphosphate + CO2 (R10712, EC 2.5.1.3). Catalysed by thiamine-phosphate pyrophosphorylase: NP80_3816, thiE (NP80_458).
9. Thiamin monophosphate => Thiamin diphosphate. ATP + Thiamin monophosphate <=> ADP + Thiamin diphosphate (R00617, EC 2.7.4.16). Catalysed by thiamine-monophosphate kinase: thiL (NP80_666).

[Thiamine salvage pathway, HMP/HET => TMP (module M00899, partly present)]
1. 5-(2-Hydroxyethyl)-4-methylthiazole => 4-Methyl-5-(2-phosphooxyethyl)thiazole. Reaction R04448. No gene is listed for this step.
2. New starting compound: 4-Amino-5-hydroxymethyl-2-methylpyrimidine => 4-Amino-2-methyl-5-(phosphooxymethyl)pyrimidine. ATP + 4-Amino-5-hydroxymethyl-2-methylpyrimidine <=> ADP + 4-Amino-2-methyl-5-(phosphooxymethyl)pyrimidine (R03471, EC 2.7.1.49). Catalysed by hydroxymethylpyrimidine/phosphomethylpyrimidine kinase: thiD, NP80_872.
3. 4-Amino-2-methyl-5-(phosphooxymethyl)pyrimidine => 4-Amino-5-hydroxymethyl-2-methylpyrimidine diphosphate. Reaction R04509 (thiD, NP80_872), as in step 7 of module M00895.
4. 4-Amino-5-hydroxymethyl-2-methylpyrimidine diphosphate + 4-Methyl-5-(2-phosphooxyethyl)thiazole => Thiamin monophosphate. 4-Amino-5-hydroxymethyl-2-methylpyrimidine diphosphate + 4-Methyl-5-(2-phosphooxyethyl)thiazole <=> Diphosphate + Thiamin monophosphate (R03223, EC 2.5.1.3). Catalysed by thiamine-phosphate pyrophosphorylase: NP80_3816, thiE.

[Further reactions]
  Thiamin monophosphate => Thiamine. Thiamin monophosphate + H2O <=> Thiamine + Orthophosphate (R02135, EC 3.1.3.100). Catalysed by ribosome biogenesis GTPase / thiamine phosphate phosphatase: rsgA (NP80_1177).
  Thiamin diphosphate => Thiamin monophosphate. Thiamin diphosphate + H2O <=> Thiamin monophosphate + Orthophosphate (R00615, EC 3.6.1.-). Catalysed by ribosome biogenesis GTPase / thiamine phosphate phosphatase: rsgA.
  Thiamin diphosphate => Thiamin triphosphate. Thiamin diphosphate + ADP <=> Thiamin triphosphate + AMP (R11319, EC 2.7.4.3). Catalysed by adenylate kinase: adk (NP80_2690).
  D-Glyceraldehyde 3-phosphate + Pyruvate => 1-Deoxy-D-xylulose 5-phosphate. Pyruvate + D-Glyceraldehyde 3-phosphate <=> 1-Deoxy-D-xylulose 5-phosphate + CO2 (R05636, EC 2.2.1.7). Catalysed by 1-deoxy-D-xylulose-5-phosphate synthase: dxs (NP80_3847).
  [Enzyme]-cysteine + L-Cysteine => [Enzyme]-S-sulfanylcysteine. [Enzyme]-cysteine + L-Cysteine <=> [Enzyme]-S-sulfanylcysteine + L-Alanine (R07460, EC 2.8.1.7). Catalysed by cysteine desulfurase: iscS (NP80_2244), NP80_3546.
